Galactose metabolism in Clostridium jeddahense JCD
Subsystem of AGORA2 Clostridium jeddahense JCD, a genome-scale metabolic model of Clostridium jeddahense JCD, version 2.01. It holds 3 reactions and 4 genes.

- D-Glucose 1-phosphate + H+ + UTP <-> Diphosphate + UDPglucose in the cytosol. UTP-Glucose-1-Phosphate Uridylyltransferase (EC 2.7.7.9), encoded by TY09_RS12040.
- UDPglucose <-> UDP-D-galactose(2-) in the cytosol. UDPglucose 4-Epimerase (EC 5.1.3.2), encoded by TY09_RS04330.
- H2O + Lactose -> D-Galactose + D-glucose in the cytosol. b-galactosidase (EC 3.2.1.23), encoded by TY09_RS08855 or TY09_RS13050.

Genes: TY09_RS12040, TY09_RS08855, TY09_RS13050, TY09_RS04330